asp_ana (SBRG/MetPath): Transport, Outer Membrane Porin (part 2 of 2)
Organism: Escherichia coli str. K-12 substr. MG1655
270 reactions and 7 genes.

134. Glycerol-3-phosphate transport via diffusion (extracellular to periplasm) (GLYC3Ptex)
   Glycerol 3-phosphate [extracellular space] <=> Glycerol 3-phosphate [periplasm]
   Genes: phoE or ompF or ompN or ompC

135. D-glycerate transport via diffusion (extracellular to periplasm) (GLYCAtex)
   (R)-Glycerate [extracellular space] <=> (R)-Glycerate [periplasm]
   Genes: phoE or ompF or ompN or ompC

136. Glycolate transport via diffusion (extracellular to periplasm) (GLYCLTtex)
   Glycolate [extracellular space] <=> Glycolate [periplasm]
   Genes: phoE or ompF or ompN or ompC

137. Glycerol transport via diffusion (extracellular to periplasm) (GLYCtex)
   Glycerol [extracellular space] <=> Glycerol [periplasm]
   Genes: phoE or ompF or ompN or ompC

138. Glycine transport via diffusion (extracellular to periplasm) (GLYtex)
   Glycine [extracellular space] <=> Glycine [periplasm]
   Genes: phoE or ompF or ompN or ompC

139. GMP transport via diffusion (extracellular to periplasm) (GMPtex)
   GMP [extracellular space] <=> GMP [periplasm]
   Genes: ompN or ompC or phoE or ompF

140. Guanosine transport via diffusion (extracellular to periplasm) (GSNtex)
   Guanosine [extracellular space] <=> Guanosine [periplasm]
   Genes: phoE or ompF or ompN or ompC

141. Glutathione (ox) transport via diffusion (extracellular to periplasm) (GTHOXtex)
   Oxidized glutathione [extracellular space] <=> Oxidized glutathione [periplasm]
   Genes: phoE or ompF or ompN or ompC

142. Glutathione transport via diffusion (extracellular to periplasm) (GTHRDtex)
   Reduced glutathione [extracellular space] <=> Reduced glutathione [periplasm]
   Genes: phoE or ompF or ompN or ompC

143. GTP transport via diffusion (extracellular to periplasm) (GTPtex)
   GTP [extracellular space] <=> GTP [periplasm]
   Genes: phoE or ompF or ompN or ompC

144. Hydrogen peroxide transport via diffusion (external) (H2O2tex)
   Hydrogen peroxide [extracellular space] <=> Hydrogen peroxide [periplasm]
   Genes: phoE or ompF or ompN or ompC

145. H2O transport via diffusion (extracellular to periplasm) (H2Otex)
   H2O [extracellular space] <=> H2O [periplasm]
   Genes: ompA or ompL or ompC or phoE or ompG or ompN or ompF (can also be spontaneous)

146. H2s transport via diffusion (extracellular to periplasm) (H2Stex)
   Hydrogen sulfide [extracellular space] <=> Hydrogen sulfide [periplasm]
   Genes: phoE or ompF or ompN or ompC

147. Hydrogen transport via diffusion (extracellular to periplasm) (H2tex)
   H2 [extracellular space] <=> H2 [periplasm]
   Genes: phoE or ompF or ompN or ompC

148. 3-hydroxycinnamic acid transport via diffusion (extracellular to periplasm) (HCINNMtex)
   3-hydroxycinnamic acid [extracellular space] <=> 3-hydroxycinnamic acid [periplasm]
   Genes: phoE or ompF or ompN or ompC

149. Mercury (Hg+2) transport via diffusion (extracellular to periplasm) (HG2tex)
   Hg2+ [extracellular space] <=> Hg2+ [periplasm]
   Genes: phoE or ompF or ompN or ompC

150. L-histidine transport via diffusion (extracellular to periplasm) (HIStex)
   L-Histidine [extracellular space] <=> L-Histidine [periplasm]
   Genes: phoE or ompF or ompN or ompC

151. L-homoserine transport via diffusion (extracellular to periplasm) (HOMtex)
   L-Homoserine [extracellular space] <=> L-Homoserine [periplasm]
   Genes: phoE or ompF or ompN or ompC

152. 3-(3-hydroxyphenyl)propionate transport via diffusion (extracellular to periplasm) (HPPPNtex)
   3-(3-hydroxy-phenyl)propionate [extracellular space] <=> 3-(3-hydroxy-phenyl)propionate [periplasm]
   Genes: ompF or ompN or ompC or phoE

153. Hexanoate transport via diffusion (extracellular to periplasm) (HXAtex)
   Hexanoate (n-C6:0) [extracellular space] <=> Hexanoate (n-C6:0) [periplasm]
   Genes: ompC or phoE or ompF or ompN

154. Hypoxanthine transport via diffusion (extracellular to periplasm) (HYXNtex)
   Hypoxanthine [extracellular space] <=> Hypoxanthine [periplasm]
   Genes: phoE or ompF or ompN or ompC

155. Proton transport via diffusion (extracellular to periplasm) (Htex)
   H+ [extracellular space] <=> H+ [periplasm]
   Genes: ompF or ompN or ompC or phoE

156. L-idonate transport via diffusion (extracellular to periplasm) (IDONtex)
   L-Idonate [extracellular space] <=> L-Idonate [periplasm]
   Genes: phoE or ompF or ompN or ompC

157. L-isoleucine transport via diffusion (extracellular to periplasm) (ILEtex)
   L-Isoleucine [extracellular space] <=> L-Isoleucine [periplasm]
   Genes: phoE or ompF or ompN or ompC

158. IMP transport via diffusion (extracellular to periplasm) (IMPtex)
   IMP [extracellular space] <=> IMP [periplasm]
   Genes: phoE or ompF or ompN or ompC

159. Indole transport via diffusion (extracellular to periplasm) (INDOLEtex)
   Indole [extracellular space] <=> Indole [periplasm]
   Genes: phoE or ompF or ompN or ompC

160. Inositol transport via diffusion (extracellular to periplasm) (INSTtex)
   Myo-Inositol [extracellular space] <=> Myo-Inositol [periplasm]
   Genes: phoE or ompF or ompN or ompC

161. Isethionate transport via diffusion (extracellular to periplasm) (ISETACtex)
   Isethionic acid [extracellular space] <=> Isethionic acid [periplasm]
   Genes: phoE or ompF or ompN or ompC

162. Potassium transport via diffusion (extracellular to periplasm) (Ktex)
   Potassium [extracellular space] <=> Potassium [periplasm]
   Genes: phoE or ompF or ompN or ompC

163. L-lactate transport via diffusion (extracellular to periplasm) (L_LACtex)
   L-Lactate [extracellular space] <=> L-Lactate [periplasm]
   Genes: ompF or ompN or ompC or phoE

164. L-alanyl-D-glutamate transport via diffusion (extracellular to periplasm) (LALADGLUtex)
   L-alanine-D-glutamate [extracellular space] <=> L-alanine-D-glutamate [periplasm]
   Genes: ompC or ompN or phoE or ompF

165. L-alanyl-L-glutamate transport via diffusion (extracellular to periplasm) (LALALGLUtex)
   L-alanine-L-glutamate [extracellular space] <=> L-alanine-L-glutamate [periplasm]
   Genes: ompC or ompN or phoE or ompF

166. Lactose transport via diffusion (extracellular to periplasm) (LCTStex)
   Lactose [extracellular space] <=> Lactose [periplasm]
   Genes: phoE or ompF or ompN or ompC

167. L-leucine transport via diffusion (extracellular to periplasm) (LEUtex)
   L-Leucine [extracellular space] <=> L-Leucine [periplasm]
   Genes: phoE or ompF or ompN or ompC

168. Lipoate transport via diffusion (extracellular to periplasm) (LIPOtex)
   Lipoate [extracellular space] <=> Lipoate [periplasm]
   Genes: ompN or ompC or ompF or phoE

169. L-lysine transport via diffusion (extracellular to periplasm) (LYStex)
   L-Lysine [extracellular space] <=> L-Lysine [periplasm]
   Genes: phoE or ompF or ompN or ompC

170. L-Lyxose transport via diffusion (extracellular to periplasm) (LYXtex)
   L-Lyxose [extracellular space] <=> L-Lyxose [periplasm]
   Genes: phoE or ompF or ompN or ompC

171. D-Malate transport via diffusion (extracellular to periplasm) (MALDtex)
   D-Malate [extracellular space] <=> D-Malate [periplasm]
   Genes: ompC or ompN or phoE or ompF

172. Malate transport via diffusion (extracellular to periplasm) (MALtex)
   L-Malate [extracellular space] <=> L-Malate [periplasm]
   Genes: phoE or ompF or ompN or ompC

173. Mannose 6-phosphate transport via diffusion (extracellular to periplasm) (MAN6Ptex)
   D-Mannose 6-phosphate [extracellular space] <=> D-Mannose 6-phosphate [periplasm]
   Genes: phoE or ompF or ompN or ompC

174. 2-O-alpha-mannosyl-D-glycerate transport via diffusion (extracellular to periplasm) (MANGLYCtex)
   2(alpha-D-Mannosyl)-D-glycerate [extracellular space] <=> 2(alpha-D-Mannosyl)-D-glycerate [periplasm]
   Genes: phoE or ompF or ompN or ompC

175. D-mannose transport via diffusion (extracellular to periplasm) (MANtex)
   D-Mannose [extracellular space] <=> D-Mannose [periplasm]
   Genes: phoE or ompF or ompN or ompC

176. Melibiose transport via diffusion (extracellular to periplasm) (MELIBtex)
   Melibiose [extracellular space] <=> Melibiose [periplasm]
   Genes: phoE or ompF or ompN or ompC

177. Methanol transport via diffusion (extracellular to periplasm) (MEOHtex)
   Methanol [extracellular space] <=> Methanol [periplasm]
   Genes: ompN or ompF or ompC or phoE

178. D-methionine transport via diffusion (extracellular to periplasm) (METDtex)
   D-Methionine [extracellular space] <=> D-Methionine [periplasm]
   Genes: phoE or ompF or ompN or ompC

179. L-methionine S-oxide diffusion (extracellular) (METSOX1tex)
   L-Methionine Sulfoxide [extracellular space] <=> L-Methionine Sulfoxide [periplasm]
   Genes: phoE or ompF or ompN or ompC

180. L-methionine R-oxide diffusion (extracellular) (METSOX2tex)
   L-methionine-R-sulfoxide [extracellular space] <=> L-methionine-R-sulfoxide [periplasm]
   Genes: phoE or ompF or ompN or ompC

181. L-methionine transport via diffusion (extracellular to periplasm) (METtex)
   L-Methionine [extracellular space] <=> L-Methionine [periplasm]
   Genes: phoE or ompF or ompN or ompC

182. Magnesium (Mg+2) transport via diffusion (extracellular to periplasm) (MG2tex)
   Magnesium [extracellular space] <=> Magnesium [periplasm]
   Genes: phoE or ompF or ompN or ompC

183. Minocycline transport via diffusion (extracellular to periplasm) (MINCYCtex)
   Minocycline [extracellular space] <=> Minocycline [periplasm]
   Genes: ompN or ompC or ompF or phoE

184. S-methyl-L-methionine transport via diffusion (extracellular to periplasm) (MMETtex)
   S-Methyl-L-methionine [extracellular space] <=> S-Methyl-L-methionine [periplasm]
   Genes: phoE or ompF or ompN or ompC

185. Mannitol transport via diffusion (extracellular to periplasm) (MNLtex)
   D-Mannitol [extracellular space] <=> D-Mannitol [periplasm]
   Genes: phoE or ompF or ompN or ompC

186. Manganese (Mn+2) transport via diffusion (extracellular to periplasm) (MNtex)
   Mn2+ [extracellular space] <=> Mn2+ [periplasm]
   Genes: phoE or ompF or ompN or ompC

187. Molybdate transport via diffusion (extracellular to periplasm) (MOBDtex)
   Molybdate [extracellular space] <=> Molybdate [periplasm]
   Genes: phoE or ompF or ompN or ompC

188. Methanesulfonate transport via diffusion (extracellular to periplasm) (MSO3tex)
   Methanesulfonate [extracellular space] <=> Methanesulfonate [periplasm]
   Genes: phoE or ompF or ompN or ompC

189. Nitrious oxide transport via diffusion (extracellular to periplasm) (N2Otex)
   Nitrous oxide [extracellular space] <=> Nitrous oxide [periplasm]
   Genes: phoE or ompF or ompN or ompC

190. Nicotinic acid transport via diffusion (extracellular to periplasm) (NACtex)
   Nicotinate [extracellular space] <=> Nicotinate [periplasm]
   Genes: phoE or ompF or ompN or ompC

191. Sodium transport via diffusion (extracellular to periplasm) (NAtex)
   Sodium [extracellular space] <=> Sodium [periplasm]
   Genes: phoE or ompF or ompN or ompC

192. Ammonia transport via diffusion (extracellular to periplasm) (NH4tex)
   Ammonium [extracellular space] <=> Ammonium [periplasm]
   Genes: phoE or ompF or ompN or ompC

193. Nickel transport via diffusion (extracellular to periplasm) (NI2tex)
   Nickel [extracellular space] <=> Nickel [periplasm]
   Genes: phoE or ompF or ompN or ompC

194. NMN transport via diffusion (extracellular to periplasm) (NMNtex)
   NMN [extracellular space] <=> NMN [periplasm]
   Genes: phoE or ompF or ompN or ompC

195. Nitrite transport via diffusion (extracellular to periplasm) (NO2tex)
   Nitrite [extracellular space] <=> Nitrite [periplasm]
   Genes: phoE or ompF or ompN or ompC

196. Nitrate transport via diffusion (extracellular to periplasm) (NO3tex)
   Nitrate [extracellular space] <=> Nitrate [periplasm]
   Genes: ompN or phoE or ompF or ompC

197. Nitric oxide transport via diffusion (extracellular to periplasm) (NOtex)
   Nitric oxide [extracellular space] <=> Nitric oxide [periplasm]
   Genes: phoE or ompF or ompN or ompC

198. Superoxide anion transport via diffusion (extracellular to periplasm) (O2Stex)
   Superoxide anion [extracellular space] <=> Superoxide anion [periplasm]
   Genes: ompN or ompC or phoE or ompF

199. Oxygen transport via diffusion (extracellular to periplasm) (O2tex)
   O2 [extracellular space] <=> O2 [periplasm]
   Genes: phoE or ompF or ompN or ompC

200. Octanoate transport via diffusion (extracellular to periplasm) (OCTAtex)
   Octanoate (n-C8:0) [extracellular space] <=> Octanoate (n-C8:0) [periplasm]
   Genes: phoE or ompF or ompN or ompC

201. Ornithine transport via diffusion (extracellular to periplasm) (ORNtex)
   Ornithine [extracellular space] <=> Ornithine [periplasm]
   Genes: phoE or ompF or ompN or ompC

202. Orotate transport via diffusion (extracellular to periplasm) (OROTtex)
   Orotate [extracellular space] <=> Orotate [periplasm]
   Genes: ompC or ompN or ompF or phoE

203. Phenethylacetaldehyde transport via diffusion (extracellular to periplasm) (PACALDtex)
   Phenylacetaldehyde [extracellular space] <=> Phenylacetaldehyde [periplasm]
   Genes: phoE or ompF or ompN or ompC

204. Phenethylamine transport via diffusion (extracellular to periplasm) (PEAMNtex)
   Phenethylamine [extracellular space] <=> Phenethylamine [periplasm]
   Genes: phoE or ompF or ompN or ompC

205. L-phenylalanine transport via diffusion (extracellular to periplasm) (PHEtex)
   L-Phenylalanine [extracellular space] <=> L-Phenylalanine [periplasm]
   Genes: phoE or ompF or ompN or ompC

206. Phosphate transport via diffusion (extracellular to periplasm) (PItex)
   Phosphate [extracellular space] <=> Phosphate [periplasm]
   Genes: phoE or ompF or ompN or ompC

207. Pantothenate transport via diffusion (extracellular to periplasm) (PNTOtex)
   (R)-Pantothenate [extracellular space] <=> (R)-Pantothenate [periplasm]
   Genes: phoE or ompF or ompN or ompC

208. Propanal transport via diffusion (extracellular to periplasm) (PPALtex)
   Propanal [extracellular space] <=> Propanal [periplasm]
   Genes: phoE or ompF or ompN or ompC

209. Propionate transport via diffusion (PPAtex)
   Propionate (n-C3:0) [extracellular space] <=> Propionate (n-C3:0) [periplasm]
   Genes: ompN or ompF or ompC or phoE

210. 3-phenylpropionate transport via diffusion (extracellular to periplasm) (PPPNtex)
   Phenylpropanoate [extracellular space] <=> Phenylpropanoate [periplasm]
   Genes: phoE or ompF or ompN or ompC

211. Phosphonate transport via diffusion (extracellular to periplasm) (PPTtex)
   Phosphonate [extracellular space] <=> Phosphonate [periplasm]
   Genes: phoE or ompF or ompN or ompC

212. L-Prolinylglycine transport via diffusion (extracellular to periplasm) (PROGLYtex)
   L-Prolinylglycine [extracellular space] <=> L-Prolinylglycine [periplasm]
   Genes: phoE or ompF or ompN or ompC

213. L-proline transport via diffusion (extracellular to periplasm) (PROtex)
   L-Proline [extracellular space] <=> L-Proline [periplasm]
   Genes: ompN or ompC or phoE or ompF

214. Psicoselysine transporter via diffusion (extracellular) (PSCLYStex)
   Psicoselysine [extracellular space] <=> Psicoselysine [periplasm]
   Genes: ompC or ompN or phoE or ompF

215. Phospho-L-serine transport via diffusion (extracellular to periplasm) (PSERtex)
   O-Phospho-L-serine [extracellular space] <=> O-Phospho-L-serine [periplasm]
   Genes: phoE or ompF or ompN or ompC

216. Putrescine transport via diffusion (extracellular to periplasm) (PTRCtex)
   Putrescine [extracellular space] <=> Putrescine [periplasm]
   Genes: phoE or ompF or ompN or ompC

217. Pyridoxamine transport via diffusion (extracellular) (PYDAMtex)
   Pyridoxamine [extracellular space] <=> Pyridoxamine [periplasm]
   Genes: ompC or ompF or ompN or phoE

218. Pyridoxine transport via diffusion (extracellular) (PYDXNtex)
   Pyridoxine [extracellular space] <=> Pyridoxine [periplasm]
   Genes: ompC or ompF or ompN or phoE

219. Pyridoxal transport via diffusion (extracellular) (PYDXtex)
   Pyridoxal [extracellular space] <=> Pyridoxal [periplasm]
   Genes: ompC or ompF or ompN or phoE

220. Pyruvate transport via diffusion (extracellular to periplasm) (PYRtex)
   Pyruvate [extracellular space] <=> Pyruvate [periplasm]
   Genes: phoE or ompF or ompN or ompC

221. Quinate transport via diffusion (extracellular to periplasm) (QUIN2tex)
   Quinate [extracellular space] <=> Quinate [periplasm]
   Genes: ompC or ompN or phoE or ompF

222. Ribose 5-phosphate transport via diffusion (extracellular to periplasm) (R5Ptex)
   Alpha-D-Ribose 5-phosphate [extracellular space] <=> Alpha-D-Ribose 5-phosphate [periplasm]
   Genes: phoE or ompF or ompN or ompC

223. Ribose transport via diffusion (extracellular to periplasm) (RIBtex)
   D-Ribose [extracellular space] <=> D-Ribose [periplasm]
   Genes: phoE or ompF or ompN or ompC

224. L-rhamnose transport via diffusion (extracellular to periplasm) (RMNtex)
   L-Rhamnose [extracellular space] <=> L-Rhamnose [periplasm]
   Genes: ompC or phoE or ompF or ompN

225. D-sorbitol transport via diffusion (extracellular to periplasm) (SBTtex)
   D-Sorbitol [extracellular space] <=> D-Sorbitol [periplasm]
   Genes: phoE or ompF or ompN or ompC

226. Selenate transport via diffusion (extracellular to periplasm) (SELtex)
   Selenate [extracellular space] <=> Selenate [periplasm]
   Genes: ompN or ompF or ompC or phoE

227. L-serine transport via diffusion (extracellular to periplasm) (SERtex)
   L-Serine [extracellular space] <=> L-Serine [periplasm]
   Genes: phoE or ompF or ompN or ompC

228. Shikimate transport via diffusion (extracellular to periplasm) (SKMtex)
   Shikimate [extracellular space] <=> Shikimate [periplasm]
   Genes: phoE or ompF or ompN or ompC

229. Selenite transport via diffusion (extracellular to periplasm) (SLNTtex)
   Selenite [extracellular space] <=> Selenite [periplasm]
   Genes: ompN or ompF or ompC or phoE

230. SO2 transport via diffusion (extracellular to periplasm) (SO2tex)
   Sulfur dioxide [extracellular space] <=> Sulfur dioxide [periplasm]
   Genes: phoE or ompF or ompN or ompC

231. Sulfite transport via diffusion (extracellular to periplasm) (SO3tex)
   Sulfite [extracellular space] <=> Sulfite [periplasm]
   Genes: phoE or ompF or ompN or ompC

232. Sulfate transport via diffusion (extracellular to periplasm) (SO4tex)
   Sulfate [extracellular space] <=> Sulfate [periplasm]
   Genes: phoE or ompF or ompN or ompC

233. Spermidine transport via diffusion (extracellular to periplasm) (SPMDtex)
   Spermidine [extracellular space] <=> Spermidine [periplasm]
   Genes: phoE or ompF or ompN or ompC

234. Succinate transport via diffusion (extracellular to periplasm) (SUCCtex)
   Succinate [extracellular space] <=> Succinate [periplasm]
   Genes: phoE or ompF or ompN or ompC

235. Sucrose transport transport via diffusion (extracellular to periplasm) (SUCRtex)
   Sucrose [extracellular space] <=> Sucrose [periplasm]
   Genes: phoE or ompF or ompN or ompC

236. Sulfoaceate transport via diffusion (extracellular to periplasm) (SULFACtex)
   Sulfoacetate [extracellular space] <=> Sulfoacetate [periplasm]
   Genes: ompN or ompC or phoE or ompF

237. D-tartrate transport via diffusion (extracellular to periplasm) (TARTRDtex)
   D-tartrate [extracellular space] <=> D-tartrate [periplasm]
   Genes: ompN or ompC or phoE or ompF

238. Tartrate transport via diffusion (extracellular to periplasm) (TARTRtex)
   L-tartrate [extracellular space] <=> L-tartrate [periplasm]
   Genes: phoE or ompF or ompN or ompC

239. Taurine transport via diffusion (extracellular to periplasm) (TAURtex)
   Taurine [extracellular space] <=> Taurine [periplasm]
   Genes: phoE or ompF or ompN or ompC

240. Thiocyanate transport via diffusion (extracellular to periplasm) (TCYNTtex)
   Thiocyanate [extracellular space] <=> Thiocyanate [periplasm]
   Genes: phoE or ompF or ompN or ompC

241. Thymidine transport via diffusion (extracellular to periplasm) (THMDtex)
   Thymidine [extracellular space] <=> Thymidine [periplasm]
   Genes: phoE or ompF or ompN or ompC

242. Thiamine transport via diffusion (extracellular to periplasm) (THMtex)
   Thiamin [extracellular space] <=> Thiamin [periplasm]
   Genes: phoE or ompF or ompN or ompC

243. Phospho-L-threonine transport via diffusion (extracellular to periplasm) (THRPtex)
   L-Threonine O-3-phosphate [extracellular space] <=> L-Threonine O-3-phosphate [periplasm]
   Genes: phoE or ompF or ompN or ompC

244. L-threonine transport via diffusion (extracellular to periplasm) (THRtex)
   L-Threonine [extracellular space] <=> L-Threonine [periplasm]
   Genes: phoE or ompF or ompN or ompC

245. Thymine transport via diffusion (extracellular to periplasm) (THYMtex)
   Thymine [extracellular space] <=> Thymine [periplasm]
   Genes: ompF or ompN or ompC or phoE

246. Trimethylamine N-oxide transport via diffusion (extracellular to periplasm) (TMAOtex)
   Trimethylamine N-oxide [extracellular space] <=> Trimethylamine N-oxide [periplasm]
   Genes: phoE or ompF or ompN or ompC

247. Trimethylamine transport via diffusion (extracellular to periplasm) (TMAtex)
   Trimethylamine [extracellular space] <=> Trimethylamine [periplasm]
   Genes: phoE or ompF or ompN or ompC

248. Trehalose transport via diffusion (extracellular to periplasm) (TREtex)
   Trehalose [extracellular space] <=> Trehalose [periplasm]
   Genes: phoE or ompF or ompN or ompC

249. L-tryptophan transport via diffusion (extracellular to periplasm) (TRPtex)
   L-Tryptophan [extracellular space] <=> L-Tryptophan [periplasm]
   Genes: phoE or ompF or ompN or ompC

250. Thiosulfate transport via diffusion (extracellular to periplasm) (TSULtex)
   Thiosulfate [extracellular space] <=> Thiosulfate [periplasm]
   Genes: phoE or ompF or ompN or ompC

251. Tetracycline transport via diffusion (extracellular to periplasm) (TTRCYCtex)
   Tetracycline [extracellular space] <=> Tetracycline [periplasm]
   Genes: ompN or ompC or ompF or phoE

252. Tungstate transport via diffusion (extracellular to periplasm) (TUNGStex)
   Tungstate [extracellular space] <=> Tungstate [periplasm]
   Genes: ompC or ompN or phoE or ompF

253. Tyramine transport via diffusion (extracellular to periplasm) (TYMtex)
   Tyramine [extracellular space] <=> Tyramine [periplasm]
   Genes: phoE or ompF or ompN or ompC

254. Phopho-L-tyrosine transport via diffusion (extracellular to periplasm) (TYRPtex)
   Phosphotyrosine [extracellular space] <=> Phosphotyrosine [periplasm]
   Genes: ompC or phoE or ompF or ompN

255. L-tyrosine transport via diffusion (extracellular to periplasm) (TYRtex)
   L-Tyrosine [extracellular space] <=> L-Tyrosine [periplasm]
   Genes: phoE or ompF or ompN or ompC

256. UDP-N-acetyl-D-glucosamine transport via diffusion (extracellular to periplasm) (UACGAMtex)
   UDP-N-acetyl-D-glucosamine [extracellular space] <=> UDP-N-acetyl-D-glucosamine [periplasm]
   Genes: phoE or ompF or ompN or ompC

257. UDP-N-acetyl-D-galactosamine transport via diffusion (extracellular to periplasm) (UDPACGALtex)
   UDP-N-acetyl-D-galactosamine [extracellular space] <=> UDP-N-acetyl-D-galactosamine [periplasm]
   Genes: phoE or ompF or ompN or ompC

258. UDPgalactose transport via diffusion (extracellular to periplasm) (UDPGALtex)
   UDPgalactose [extracellular space] <=> UDPgalactose [periplasm]
   Genes: phoE or ompF or ompN or ompC

259. UDP-D-glucuronate transport via diffusion (extracellular to periplasm) (UDPGLCURtex)
   UDP-D-glucuronate [extracellular space] <=> UDP-D-glucuronate [periplasm]
   Genes: phoE or ompF or ompN or ompC

260. UDPglucose transport via diffusion (extracellular to periplasm) (UDPGtex)
   UDPglucose [extracellular space] <=> UDPglucose [periplasm]
   Genes: phoE or ompF or ompN or ompC

261. UMP transport via diffusion (extracellular to periplasm) (UMPtex)
   UMP [extracellular space] <=> UMP [periplasm]
   Genes: ompF or ompN or ompC or phoE

262. Uracil transport via diffusion (extracellular to periplasm) (URAtex)
   Uracil [extracellular space] <=> Uracil [periplasm]
   Genes: phoE or ompF or ompN or ompC

263. Urea transport via diffusion (extracellular to periplasm) (UREAtex)
   Urea [extracellular space] <=> Urea [periplasm]
   Genes: phoE or ompF or ompN or ompC

264. L-valine transport via diffusion (extracellular to periplasm) (VALtex)
   L-Valine [extracellular space] <=> L-Valine [periplasm]
   Genes: phoE or ompF or ompN or ompC

265. Xanthine transport via diffusion (extracellular to periplasm) (XANtex)
   Xanthine [extracellular space] <=> Xanthine [periplasm]
   Genes: phoE or ompF or ompN or ompC

266. XMP transport via diffusion (extracellular to periplasm) (XMPtex)
   Xanthosine 5'-phosphate [extracellular space] <=> Xanthosine 5'-phosphate [periplasm]
   Genes: phoE or ompF or ompN or ompC

267. Xanthosine transport via diffusion (extracellular to periplasm) (XTSNtex)
   Xanthosine [extracellular space] <=> Xanthosine [periplasm]
   Genes: phoE or ompF or ompN or ompC

268. L-xylulose transport via diffusion (extracellular to periplasm) (XYLUtex)
   L-Xylulose [extracellular space] <=> L-Xylulose [periplasm]
   Genes: phoE or ompF or ompN or ompC

269. D-xylose transport via diffusion (extracellular to periplasm) (XYLtex)
   D-Xylose [extracellular space] <=> D-Xylose [periplasm]
   Genes: phoE or ompF or ompN or ompC

270. Zinc (Zn+2) transport via diffusion (extracellular to periplasm) (Zn2tex)
   Zinc [extracellular space] <=> Zinc [periplasm]
   Genes: phoE or ompF or ompN or ompC